# Phosphatidylcholine Biosynthesis PC(16:1(9Z)/20:2(11Z,14Z)) (SMP0014346, PW015217)

Organism: Homo sapiens
Category: Metabolite Pathway / Metabolic

## Description
Phosphatidylcholines (PC) are a class of phospholipids that incorporate a phosphocholine headgroup into a diacylglycerol backbone. They are the most abundant phospholipid in eukaryotic cell membranes and has both structural and signalling roles. In eukaryotes, there exist two phosphatidylcholine biosynthesis pathways: the Kennedy pathway and the methylation pathway. The Kennedy pathway begins with the direct phosphorylation of free choline into phosphocholine followed by conversion into CDP-choline and subsequently phosphatidylcholine. It is the major synthesis route in animals. The methylation pathway involves the 3 successive methylations of phosphatidylethanolamine to form phosphatidylcholine. The first reaction of the Kennedy pathway involves the cytosol-localized enzyme choline/ethanolamine kinase catalyzing the conversion of choline into phosphocholine. Second, choline-phosphate cytidylyltransferase, localized to the endoplasmic reticulum membrane, catalyzes the conversion of phosphocholine to CDP-choline. Last, choline/ethanolaminephosphotransferase catalyzes phosphatidylcholine biosynthesis from CDP-choline. It requires either magnesium or manganese ions as cofactors. A parallel Kennedy pathway forms phosphatidylethanolamine from ethanolamine - the only difference being a different enzyme, ethanolamine-phosphate cytidylyltransferase, catalyzing the second step. Phosphatidylethanolamine is also synthesized from phosphatidylserine in the mitochondrial membrane by phosphatidylserine decarboxylase. Phosphatidylethanolamine funnels into the methylation pathway in which phosphatidylethanolamine N-methyltransferase (PEMT) then catalyzes three sequential N-methylation steps to convert phosphatidylethanolamine to phosphatidylcholine. PEMT uses S-adenosyl-L-methionine as a methyl donor.

## Proteins
Phosphatidylethanolamine N-methyltransferase (PEMT, Q9UBM1); Phosphatidylserine decarboxylase proenzyme (PISD, Q9UG56); Ethanolamine-phosphate cytidylyltransferase (PCYT2, Q99447); Choline/ethanolaminephosphotransferase 1 (CEPT1, Q9Y6K0); Choline kinase alpha (CHKA, P35790); Choline-phosphate cytidylyltransferase A (PCYT1A, P49585)

## Metabolites
Adenosine diphosphate; Adenosine triphosphate; CDP-Choline; CDP-Ethanolamine; Carbon dioxide; Choline; Cytidine monophosphate; Cytidine triphosphate; DG(16:1(9Z)/20:2(11Z,14Z)/0:0); Ethanolamine; Hydrogen Ion; O-Phosphoethanolamine; PC(16:1(9Z)/20:2(11Z,14Z)); PE(16:1(9Z)/20:2(11Z,14Z)); PE-NMe(16:1(9Z)/20:2(11Z,14Z)); PE-NMe2(16:1(9Z)/20:2(11Z,14Z)); PS(16:1(9Z)/20:2(11Z,14Z)); Phosphorylcholine; Pyrophosphate; S-Adenosylhomocysteine; S-Adenosylmethionine

## Reactions and transport
1. PS(16:1(9Z)/20:2(11Z,14Z)) => PE(16:1(9Z)/20:2(11Z,14Z)) + Carbon dioxide; enzyme: Phosphatidylserine decarboxylase proenzyme (PISD)
2. PE(16:1(9Z)/20:2(11Z,14Z)) + S-Adenosylmethionine => S-Adenosylhomocysteine + PE-NMe(16:1(9Z)/20:2(11Z,14Z)); enzyme: Phosphatidylethanolamine N-methyltransferase (PEMT)
3. PE-NMe(16:1(9Z)/20:2(11Z,14Z)) + S-Adenosylmethionine => S-Adenosylhomocysteine + PE-NMe2(16:1(9Z)/20:2(11Z,14Z)); enzyme: Phosphatidylethanolamine N-methyltransferase (PEMT); EC 2.1.1.71
4. PE-NMe2(16:1(9Z)/20:2(11Z,14Z)) + S-Adenosylmethionine => S-Adenosylhomocysteine + PC(16:1(9Z)/20:2(11Z,14Z)); enzyme: Phosphatidylethanolamine N-methyltransferase (PEMT); EC 2.1.1.71
5. Ethanolamine + Adenosine triphosphate => Adenosine diphosphate + Hydrogen Ion + O-Phosphoethanolamine; enzyme: Choline kinase alpha (CHKA); EC 2.7.1.82
6. Cytidine triphosphate + O-Phosphoethanolamine => CDP-Ethanolamine + Pyrophosphate; enzyme: Ethanolamine-phosphate cytidylyltransferase (PCYT2); EC 2.7.7.14
7. DG(16:1(9Z)/20:2(11Z,14Z)/0:0) + CDP-Ethanolamine => Cytidine monophosphate + PE(16:1(9Z)/20:2(11Z,14Z)); enzyme: Choline/ethanolaminephosphotransferase 1 (CEPT1)
8. Choline + Adenosine triphosphate => Adenosine diphosphate + Phosphorylcholine; enzyme: Choline kinase alpha (CHKA)
9. Cytidine triphosphate + Phosphorylcholine => CDP-Choline + Pyrophosphate; enzyme: Choline-phosphate cytidylyltransferase A (PCYT1A); EC 2.7.7.15
10. DG(16:1(9Z)/20:2(11Z,14Z)/0:0) + CDP-Choline => Cytidine monophosphate + Hydrogen Ion + PC(16:1(9Z)/20:2(11Z,14Z)); enzyme: Choline/ethanolaminephosphotransferase 1 (CEPT1)

## References
PMID 19915674, PMID 22791820, PMID 10893425, PMID 24387990, PMID 24387991, PMID 7918629, PMID 9083101, PMID 14702039